A KEGG organism pathway
Organism: Desulfomarina profundi (Prokaryotes > Bacteria > Thermodesulfobacteriota > Desulfomarina)
Projected from a reference pathway through KEGG orthologs, so not all of it need apply to this organism.
Only part of this genome's gene assignments is listed here.

Reaction sequence 1
Step 1: Sulfate => Adenylyl sulfate. ATP + Sulfate <=> Diphosphate + Adenylyl sulfate (R00529, EC 2.7.7.4). Catalysed by sulfate adenylyltransferase: sopT (DGMP_01330), sat (DGMP_16870).
Step 2: Adenylyl sulfate => Sulfite. AMP + Sulfite + FAD <=> Adenylyl sulfate + FADH2 (R08553, EC 1.8.99.2). Catalysed by adenylylsulfate reductase, subunit A: aprA (DGMP_04500); adenylylsulfate reductase, subunit B: aprB (DGMP_04490).
Step 3: Sulfite => Protein-trisulfide. Protein-trisulfide + NAD+ + 3 H2O <=> Protein dithiol + Sulfite + NADH + H+ (R00861, EC 1.8.1.22). Catalysed by dissimilatory sulfite reductase alpha subunit: dsvA (DGMP_00400); dissimilatory sulfite reductase beta subunit: DGMP_00410.
Step 4: Protein-trisulfide => Hydrogen sulfide. Hydrogen sulfide + Protein dithiol + 2 p-Benzoquinone <=> Protein-trisulfide + 2 Hydroquinone (R13227, EC 1.8.5.10). Catalysed by [DsrC]-trisulfide reductase subunit M: DGMP_25070; [DsrC]-trisulfide reductase subunit K: DGMP_25060.

Further reactions
* Adenylyl sulfate => 3'-Phosphoadenylyl sulfate. ATP + Adenylyl sulfate <=> ADP + 3'-Phosphoadenylyl sulfate (R00509, EC 2.7.1.25). Catalysed by adenylylsulfate kinase: yisZ (DGMP_13640).
* Hydrogen sulfide => L-Cysteine. O-Acetyl-L-serine + Hydrogen sulfide <=> L-Cysteine + Acetate (R00897, EC 2.5.1.47). Catalysed by cysteine synthase: DGMP_24120.
* Links Tetrathionate and Thiosulfate. Tetrathionate + 2 e- <=> 2 Thiosulfate (R10150). Catalysed by tetrathionate reductase subunit B: DGMP_21160.

This pathway is Sulfur cycle - Desulfomarina profundi.
KEGG pathway dbk01320
Class: Pathway map

Modules complete in this genome
* Cysteine biosynthesis, serine => cysteine (M00021)
